One subsystem of AGORA2 Escherichia coli KTE118, a genome-scale metabolic model of Escherichia coli KTE118, version 2.01: 3 reactions and 3 genes.

1. 2-Isopentenyl-diphosphate:ATP delta2-isopentenyltransferase
   ATP + Dimethylallyl diphosphate + H+ ⇌ Isopentenyladenosine-5-triphosphate + Diphosphate  (cytosol)
   Genes: A1Y5_RS03410 or WP_000764750.1

2. O-Acetyl-L-serine acetate-lyase (adding N6-substituted adenine)
   O-Acetyl-L-serine + trans-Zeatin ⇌ Acetate + H+ + Lupinate  (cytosol)
   Genes: WP_001109195.1

3. 2-Isopentenyl-diphosphate:ADP delta2-isopentenyltransferase
   ADP + Dimethylallyl diphosphate + H+ ⇌ Isopnetenyladenosine-5-diphosphate + Diphosphate  (cytosol)
   Genes: A1Y5_RS03410 or WP_000764750.1

Genes: A1Y5_RS03410, WP_000764750.1, WP_001109195.1

Subsystem: Zeatin biosynthesis